A KEGG organism pathway
Organism: Acidihalobacter aeolianus (Prokaryotes > Bacteria > other Gammaproteobacteria > Acidihalobacter) (part 5 of 7)
Projected from a reference pathway through KEGG orthologs, so not all of it need apply to this organism.

## Reaction sequence 72 (genes listed for only part of it)
(1) Pyruvate <=> (R)-2-Methylmalate. Reaction R07399. No gene is listed for this step.
(2) (R)-2-Methylmalate <=> 2-Methylmaleate. (R)-2-Methylmalate <=> 2-Methylmaleate + H2O (R03896, EC 4.2.1.35). Catalysed by 3-isopropylmalate/(R)-2-methylmalate dehydratase large subunit: BJI67_10175; 3-isopropylmalate/(R)-2-methylmalate dehydratase small subunit: BJI67_10170.
(3) 2-Methylmaleate <=> D-erythro-3-Methylmalate. 2-Methylmaleate + H2O <=> D-erythro-3-Methylmalate (R03898, EC 4.2.1.35). Catalysed by 3-isopropylmalate/(R)-2-methylmalate dehydratase large subunit: BJI67_10175; 3-isopropylmalate/(R)-2-methylmalate dehydratase small subunit: BJI67_10170.
(4) D-erythro-3-Methylmalate <=> 2-Oxobutanoate. 2-Oxobutanoate + CO2 + NADH + H+ <=> D-erythro-3-Methylmalate + NAD+ (R00994, EC 1.1.1.85). Catalysed by 3-isopropylmalate dehydrogenase: BJI67_10160.

## Reaction sequence 73 (genes listed for only part of it)
(1) 5-(2-Hydroxyethyl)-4-methylthiazole <=> 4-Methyl-5-(2-phosphooxyethyl)thiazole. Reaction R04448. No gene is listed for this step.
(2) New starting compound: 4-Amino-5-hydroxymethyl-2-methylpyrimidine <=> 4-Amino-2-methyl-5-(phosphooxymethyl)pyrimidine. ATP + 4-Amino-5-hydroxymethyl-2-methylpyrimidine <=> ADP + 4-Amino-2-methyl-5-(phosphooxymethyl)pyrimidine (R03471, EC 2.7.1.49). Catalysed by hydroxymethylpyrimidine/phosphomethylpyrimidine kinase: BJI67_13650.
(3) 4-Amino-2-methyl-5-(phosphooxymethyl)pyrimidine <=> 4-Amino-5-hydroxymethyl-2-methylpyrimidine diphosphate. Reaction R04509 (BJI67_13650), as in step 7 of reaction sequence 60.
(4) 4-Amino-5-hydroxymethyl-2-methylpyrimidine diphosphate + 4-Methyl-5-(2-phosphooxyethyl)thiazole <=> Thiamin monophosphate. 4-Amino-5-hydroxymethyl-2-methylpyrimidine diphosphate + 4-Methyl-5-(2-phosphooxyethyl)thiazole <=> Diphosphate + Thiamin monophosphate (R03223, EC 2.5.1.3). Catalysed by thiamine-phosphate pyrophosphorylase: BJI67_13645.

## Reaction sequence 74
(1) Starch <=> D-Glucose 1-phosphate. Starch + Orthophosphate <=> Amylose + D-Glucose 1-phosphate (R02111, EC 2.4.1.1). Catalysed by glycogen phosphorylase: BJI67_02875, BJI67_08860; 4-alpha-glucanotransferase: BJI67_08415; 4-alpha-glucanotransferase: BJI67_04685.
(2) D-Glucose 1-phosphate <=> D-Glucose 6-phosphate (R08639, EC 5.4.2.2). Catalysed by phosphoglucomutase: BJI67_07540; phosphomannomutase / phosphoglucomutase: BJI67_15115.

## Reaction sequence 75 (genes listed for only part of it)
(1) GMP <=> Guanosine. Reaction R01227. No gene is listed for this step.
(2) Guanosine <=> Guanine. Guanosine + Orthophosphate <=> Guanine + alpha-D-Ribose 1-phosphate (R02147, EC 2.4.2.1). Catalysed by purine-nucleoside/S-methyl-5'-thioadenosine phosphorylase / adenosine deaminase: BJI67_13155.
(3) Guanine <=> Xanthine. Guanine + H2O <=> Xanthine + Ammonia (R01676, EC 3.5.4.3). Catalysed by guanine deaminase: BJI67_13840.
(4) Xanthine <=> Urate. Reaction R02103 or R02107. No gene is listed for this step.

## Reaction sequence 76 (genes listed for only part of it)
(1) Sedoheptulose 7-phosphate <=> D-glycero-alpha-D-manno-Heptose 7-phosphate (R09769, EC 5.3.1.28). Catalysed by D-sedoheptulose 7-phosphate isomerase: BJI67_13440.
(2) D-glycero-alpha-D-manno-Heptose 7-phosphate <=> D-glycero-alpha-D-manno-Heptose 1,7-bisphosphate. Reaction R09770. No gene is listed for this step.
(3) D-glycero-alpha-D-manno-Heptose 1,7-bisphosphate <=> D-glycero-alpha-D-manno-Heptose 1-phosphate. D-glycero-alpha-D-manno-Heptose 1,7-bisphosphate + H2O <=> D-glycero-alpha-D-manno-Heptose 1-phosphate + Orthophosphate (R09771, EC 3.1.3.83). Catalysed by D-glycero-D-manno-heptose 1,7-bisphosphate phosphatase: BJI67_01225.
(4) D-glycero-alpha-D-manno-Heptose 1-phosphate <=> GDP-D-glycero-alpha-D-manno-heptose. Reaction R09772. No gene is listed for this step.

## Reaction sequence 77 (genes listed for only part of it)
(1) UDP-N-acetyl-alpha-D-glucosamine <=> UDP-N-acetyl-2-amino-2-deoxy-D-glucuronate. UDP-N-acetyl-alpha-D-glucosamine + 2 NAD+ + H2O <=> UDP-N-acetyl-2-amino-2-deoxy-D-glucuronate + 2 NADH + 2 H+ (R00421, EC 1.1.1.136). Catalysed by UDP-N-acetyl-D-glucosamine/UDP-N-acetyl-D-galactosamine dehydrogenase: BJI67_10235.
(2) UDP-N-acetyl-2-amino-2-deoxy-D-glucuronate <=> UDP-N-acetyl-D-galactosaminuronic acid. Reaction R08706. No gene is listed for this step.
(3) From the substrate of step 1: UDP-N-acetyl-alpha-D-glucosamine <=> UDP-N-acetyl-D-galactosamine. Reaction R00418. No gene is listed for this step.
(4) UDP-N-acetyl-D-galactosamine <=> UDP-N-acetyl-D-galactosaminuronic acid. UDP-N-acetyl-D-galactosamine + 2 NAD+ + H2O <=> UDP-N-acetyl-D-galactosaminuronic acid + 2 NADH + 2 H+ (R06894, EC 1.1.1.-). Catalysed by UDP-N-acetyl-D-glucosamine/UDP-N-acetyl-D-galactosamine dehydrogenase: BJI67_10235.

## Further reactions
- Propenoyl-CoA <=> Propanoyl-CoA. Propanoyl-CoA + NADP+ <=> Propenoyl-CoA + NADPH + H+ (R00919, EC 1.3.1.-). Catalysed by acrylyl-CoA reductase (NADPH): BJI67_15370.
- 2-Oxoglutarate + Acetyl-CoA <=> (R)-2-Hydroxybutane-1,2,4-tricarboxylate. Acetyl-CoA + H2O + 2-Oxoglutarate <=> (R)-2-Hydroxybutane-1,2,4-tricarboxylate + CoA (R00271, EC 2.3.3.14). Catalysed by homocitrate synthase NifV: BJI67_12660.
- 2-Oxoglutarate <=> L-Glutamate. L-Glutamate + NADP+ + H2O <=> 2-Oxoglutarate + Ammonia + NADPH + H+ (R00248, EC 1.4.1.13, 1.4.1.3). Catalysed by glutamate dehydrogenase (NAD(P)+): BJI67_02420; glutamate synthase (NADPH) large chain: BJI67_14820; glutamate synthase (NADPH) small chain: BJI67_14750.
- Geranylgeranyl diphosphate <=> Prephytoene diphosphate. 2 Geranylgeranyl diphosphate <=> Diphosphate + Prephytoene diphosphate (R02065, EC 2.5.1.32). Catalysed by 15-cis-phytoene synthase: BJI67_09180.
- Prephytoene diphosphate <=> 15-cis-Phytoene. Prephytoene diphosphate <=> Diphosphate + 15-cis-Phytoene (R04218, EC 2.5.1.32). Catalysed by 15-cis-phytoene synthase: BJI67_09180.
- trans-Anhydromevalonate 5-phosphate <=> Isopentenyl phosphate. trans-Anhydromevalonate 5-phosphate <=> Isopentenyl phosphate + CO2 (R12895, EC 4.1.1.126). Catalysed by flavin prenyltransferase: BJI67_12060.
- 5-Aminopentanamide <=> 5-Aminopentanoate. 5-Aminopentanamide + H2O <=> 5-Aminopentanoate + Ammonia (R02273, EC 3.5.1.30). Catalysed by 5-aminopentanamidase: BJI67_03170.
- 5-Oxopentanoate <=> Glutarate. 5-Oxopentanoate + NAD+ + H2O <=> Glutarate + NADH + H+ (R02401, EC 1.2.1.20). Catalysed by succinate-semialdehyde dehydrogenase / glutarate-semialdehyde dehydrogenase: BJI67_03375, BJI67_03570.
- L-Lysine <=> D-Lysine (R00460, EC 5.1.1.10). Catalysed by amino-acid racemase: BJI67_06095.
- Hydrogenobyrinate a,c diamide <=> Cob(II)yrinate a,c diamide. Hydrogenobyrinate a,c diamide + Cobalt ion + ATP + H2O <=> Cob(II)yrinate a,c diamide + Orthophosphate + ADP + H+ (R05227, EC 6.6.1.2). Catalysed by cobaltochelatase CobS: BJI67_16105.
- D-Ribulose 1,5-bisphosphate <=> 2-Phosphoglycolate + 3-Phospho-D-glycerate. D-Ribulose 1,5-bisphosphate + Oxygen <=> 3-Phospho-D-glycerate + 2-Phosphoglycolate (R03140, EC 4.1.1.39). Catalysed by ribulose-bisphosphate carboxylase large chain: BJI67_02455, BJI67_14315; ribulose-bisphosphate carboxylase small chain: BJI67_14310.
- 2-Phosphoglycolate <=> Glycolate. 2-Phosphoglycolate + H2O <=> Glycolate + Orthophosphate (R01334, EC 3.1.3.18). Catalysed by phosphoglycolate phosphatase: BJI67_00445, BJI67_08390, BJI67_14190.
- Glycolate + Oxygen <=> Glyoxylate + Hydrogen peroxide (R00475, EC 1.1.3.15). Catalysed by glycolate dehydrogenase FAD-linked subunit: BJI67_00520; glycolate dehydrogenase FAD-binding subunit: BJI67_00525; glycolate dehydrogenase iron-sulfur subunit: BJI67_00530, BJI67_14145.
- Glyoxylate + L-Glutamate <=> 2-Oxoglutarate + Glycine. Glycine + 2-Oxoglutarate <=> Glyoxylate + L-Glutamate (R00372, EC 2.6.1.44). Catalysed by alanine-glyoxylate transaminase / serine-glyoxylate transaminase / serine-pyruvate transaminase: BJI67_06415.
- Glyoxylate <=> Glycine. L-Alanine + Glyoxylate <=> Pyruvate + Glycine (R00369, EC 2.6.1.44). Catalysed by alanine-glyoxylate transaminase / serine-glyoxylate transaminase / serine-pyruvate transaminase: BJI67_06415.
- Hydroxypyruvate <=> D-Glycerate. D-Glycerate + NADP+ <=> Hydroxypyruvate + NADPH + H+ (R01392, EC 1.1.1.79, 1.1.1.81). Catalysed by glyoxylate/hydroxypyruvate reductase: BJI67_03850.
- Demethylmenaquinol <=> Menaquinol. Demethylmenaquinol + S-Adenosyl-L-methionine <=> Menaquinol + S-Adenosyl-L-homocysteine (R09736, EC 2.1.1.163). Catalysed by demethylmenaquinone methyltransferase / 2-methoxy-6-polyprenyl-1,4-benzoquinol methylase: BJI67_00170.
- Cob(II)yrinate a,c diamide <=> Adenosyl cobyrinate a,c diamide. 2 ATP + 2 Cob(II)yrinate a,c diamide + [Reduced NADPH---hemoprotein reductase] <=> 2 Triphosphate + 2 Adenosyl cobyrinate a,c diamide + [Oxidized NADPH---hemoprotein reductase] (R12184, EC 2.5.1.17). Catalysed by cob(I)alamin adenosyltransferase: BJI67_11660.
- N1-(5-Phospho-alpha-D-ribosyl)-5,6-dimethylbenzimidazole <=> alpha-Ribazole. N1-(5-Phospho-alpha-D-ribosyl)-5,6-dimethylbenzimidazole + H2O <=> alpha-Ribazole + Orthophosphate (R04594, EC 3.1.3.73). Catalysed by alpha-ribazole phosphatase: BJI67_12500.
- L-Leucine <=> 4-Methyl-2-oxopentanoate. L-Leucine + 2-Oxoglutarate <=> 4-Methyl-2-oxopentanoate + L-Glutamate (R01090, EC 2.6.1.42). Catalysed by branched-chain amino acid aminotransferase: BJI67_00655, BJI67_03015.
- Oxaloacetate <=> L-Aspartate. L-Aspartate + 2-Oxoglutarate <=> Oxaloacetate + L-Glutamate (R00355, EC 2.6.1.1). Catalysed by aspartate aminotransferase: BJI67_06485.
- Coenzyme M 7-mercaptoheptanoylthreonine-phosphate heterodisulfide <=> Coenzyme B + Coenzyme M. Coenzyme B + Coenzyme M + 2 Oxidized ferredoxin <=> Coenzyme M 7-mercaptoheptanoylthreonine-phosphate heterodisulfide + 2 Reduced ferredoxin + 2 H+ (R11931, EC 1.8.7.3). Catalysed by heterodisulfide reductase subunit A2: BJI67_04070; heterodisulfide reductase subunit B2: BJI67_04065, BJI67_04085; heterodisulfide reductase subunit C2: BJI67_04060, BJI67_04080.
- Coenzyme M 7-mercaptoheptanoylthreonine-phosphate heterodisulfide <=> Coenzyme B + Coenzyme M. Coenzyme B + Coenzyme M + 2 Coenzyme F420 + 2 Reduced ferredoxin + 2 H+ <=> Coenzyme M 7-mercaptoheptanoylthreonine-phosphate heterodisulfide + 2 Reduced coenzyme F420 + 2 Oxidized ferredoxin (R11928, EC 1.8.98.4). Catalysed by heterodisulfide reductase subunit A2: BJI67_04070; heterodisulfide reductase subunit B2: BJI67_04065, BJI67_04085; heterodisulfide reductase subunit C2: BJI67_04060, BJI67_04080.
- Coenzyme M 7-mercaptoheptanoylthreonine-phosphate heterodisulfide <=> Coenzyme B + Coenzyme M. Coenzyme B + Coenzyme M + 2 Reduced ferredoxin + 2 H+ <=> Coenzyme M 7-mercaptoheptanoylthreonine-phosphate heterodisulfide + 2 Oxidized ferredoxin + 2 Hydrogen (R11943, EC 1.8.98.5). Catalysed by heterodisulfide reductase subunit A2: BJI67_04070; heterodisulfide reductase subunit B2: BJI67_04065, BJI67_04085; heterodisulfide reductase subunit C2: BJI67_04060, BJI67_04080.
- Coenzyme M 7-mercaptoheptanoylthreonine-phosphate heterodisulfide <=> Coenzyme B + Coenzyme M. Coenzyme B + Coenzyme M + 2 Reduced ferredoxin + 2 CO2 + 2 H+ <=> Coenzyme M 7-mercaptoheptanoylthreonine-phosphate heterodisulfide + 2 Oxidized ferredoxin + 2 Formate (R11944, EC 1.8.98.6). Catalysed by heterodisulfide reductase subunit A2: BJI67_04070; heterodisulfide reductase subunit B2: BJI67_04065, BJI67_04085; heterodisulfide reductase subunit C2: BJI67_04060, BJI67_04080.
- N-Acetyl-L-citrulline <=> L-Citrulline. N-Acetyl-L-citrulline + H2O <=> Acetate + L-Citrulline (R09107, EC 3.5.1.16). Catalysed by acetylornithine deacetylase: BJI67_12010.
- Anthraniloyl-CoA <=> 2-Methylquinolin-4-ol. Anthraniloyl-CoA + 2 Malonyl-CoA <=> 2-Methylquinolin-4-ol + 3 CO2 + 3 CoA (R12049, EC 2.3.1.-). Catalysed by acyl carrier protein: BJI67_01095, BJI67_07670.
- Indoleglycerol phosphate <=> Indole. Indoleglycerol phosphate <=> Indole + D-Glyceraldehyde 3-phosphate (R02340, EC 4.2.1.20). Catalysed by tryptophan synthase alpha chain: BJI67_10130; tryptophan synthase beta chain: BJI67_10135.
- D-4'-Phosphopantothenate <=> (R)-4'-Phosphopantothenoyl-L-cysteine. CTP + D-4'-Phosphopantothenate + L-Cysteine <=> CMP + Diphosphate + (R)-4'-Phosphopantothenoyl-L-cysteine (R04231, EC 6.3.2.5). Catalysed by phosphopantothenoylcysteine decarboxylase / phosphopantothenate---cysteine ligase: BJI67_15105.
- (R)-4'-Phosphopantothenoyl-L-cysteine <=> Pantetheine 4'-phosphate. (R)-4'-Phosphopantothenoyl-L-cysteine <=> Pantetheine 4'-phosphate + CO2 (R03269, EC 4.1.1.36). Catalysed by phosphopantothenoylcysteine decarboxylase / phosphopantothenate---cysteine ligase: BJI67_15105.
- Pantetheine 4'-phosphate <=> Dephospho-CoA. ATP + Pantetheine 4'-phosphate <=> Diphosphate + Dephospho-CoA (R03035, EC 2.7.7.3). Catalysed by pantetheine-phosphate adenylyltransferase: BJI67_01120.
- Nitrogen <=> Ammonia. 16 ATP + Nitrogen + 8 Reduced ferredoxin + 8 H+ + 16 H2O <=> 16 Orthophosphate + 16 ADP + 8 Oxidized ferredoxin + 2 Ammonia + Hydrogen (R05185, EC 1.18.6.1). Catalysed by nitrogenase molybdenum-iron protein alpha chain: BJI67_04205; nitrogenase iron protein NifH: BJI67_04200; nitrogenase molybdenum-iron protein beta chain: BJI67_04210.
- Acetate <=> Acetyl-CoA. ATP + Acetate + CoA <=> AMP + Diphosphate + Acetyl-CoA (R00235, EC 6.2.1.1). Catalysed by acetyl-CoA synthetase: BJI67_08805.
- 5,10-Methylenetetrahydrofolate <=> 5-Methyltetrahydrofolate. 5-Methyltetrahydrofolate + NAD+ <=> 5,10-Methylenetetrahydrofolate + NADH + H+ (R07168, EC 1.5.1.54). Catalysed by methylenetetrahydrofolate reductase (NADH): BJI67_14380.
- Adenosine <=> Inosine. Adenosine + H2O <=> Inosine + Ammonia (R01560, EC 3.5.4.4). Catalysed by purine-nucleoside/S-methyl-5'-thioadenosine phosphorylase / adenosine deaminase: BJI67_13155.
- Inosine <=> Hypoxanthine. Inosine + Orthophosphate <=> Hypoxanthine + alpha-D-Ribose 1-phosphate (R01863, EC 2.4.2.1). Catalysed by purine-nucleoside/S-methyl-5'-thioadenosine phosphorylase / adenosine deaminase: BJI67_13155.
- Thiamin monophosphate <=> Thiamine. Thiamin monophosphate + H2O <=> Thiamine + Orthophosphate (R02135, EC 3.1.3.100). Catalysed by ribosome biogenesis GTPase / thiamine phosphate phosphatase: BJI67_09555.
- 3-Ureidopropionate <=> beta-Alanine. 3-Ureidopropionate + H2O <=> beta-Alanine + CO2 + Ammonia (R00905, EC 3.5.1.6). Catalysed by beta-ureidopropionase / N-carbamoyl-L-amino-acid hydrolase: BJI67_02685.
- (R)-3-Ureidoisobutyrate <=> (R)-3-Amino-2-methylpropanoate. (R)-3-Ureidoisobutyrate + H2O <=> (R)-3-Amino-2-methylpropanoate + CO2 + Ammonia (R04666, EC 3.5.1.6). Catalysed by beta-ureidopropionase / N-carbamoyl-L-amino-acid hydrolase: BJI67_02685.
- L-Threonine <=> 2-Oxobutanoate. L-Threonine <=> 2-Oxobutanoate + Ammonia (R00996, EC 4.3.1.19). Catalysed by threonine dehydratase: BJI67_03385, BJI67_14095.
- S-Adenosyl-L-homocysteine <=> S-Ribosyl-L-homocysteine. S-Adenosyl-L-homocysteine + H2O <=> S-Ribosyl-L-homocysteine + Adenine (R00194, EC 3.2.2.9). Catalysed by adenosylhomocysteine nucleosidase: BJI67_01530.
- 7,8-Dihydroneopterin 3'-triphosphate <=> 6-Pyruvoyltetrahydropterin. 7,8-Dihydroneopterin 3'-triphosphate <=> 6-Pyruvoyltetrahydropterin + Triphosphate (R04286, EC 4.2.3.12). Catalysed by 6-pyruvoyltetrahydropterin/6-carboxytetrahydropterin synthase: BJI67_10960.
- L-Serine <=> O-Acetyl-L-serine. L-Serine + Acetyl-CoA <=> O-Acetyl-L-serine + CoA (R00586, EC 2.3.1.30). Catalysed by serine O-acetyltransferase: BJI67_07135, BJI67_12665.
- Ammonia <=> L-Glutamine. ATP + L-Glutamate + Ammonia <=> ADP + Orthophosphate + L-Glutamine (R00253, EC 6.3.1.2). Catalysed by glutamine synthetase: BJI67_01190, BJI67_10455, BJI67_10465.
- (2R)-3-Sulfolactate <=> 3-Sulfopyruvate. (2R)-3-Sulfolactate + NAD+ <=> 3-Sulfopyruvate + NADH + H+ (R07136, EC 1.1.1.37). Catalysed by malate dehydrogenase: BJI67_08925.
- 3-Oxopropanoate <=> Acetyl-CoA. 3-Oxopropanoate + CoA + NAD+ <=> Acetyl-CoA + CO2 + NADH + H+ (R00705, EC 1.2.1.18, 1.2.1.27). Catalysed by malonate-semialdehyde dehydrogenase (acetylating) / methylmalonate-semialdehyde dehydrogenase: BJI67_05355.
- 3-Oxopropanoate <=> Acetyl-CoA. 3-Oxopropanoate + CoA + NADP+ <=> Acetyl-CoA + CO2 + NADPH + H+ (R00706, EC 1.2.1.18). Catalysed by malonate-semialdehyde dehydrogenase (acetylating) / methylmalonate-semialdehyde dehydrogenase: BJI67_05355.
- Dephospho-CoA <=> CoA. ATP + Dephospho-CoA <=> ADP + CoA (R00130, EC 2.7.1.24). Catalysed by dephospho-CoA kinase: BJI67_13270.
- L-Serine <=> Pyruvate. L-Serine <=> Pyruvate + Ammonia (R00220, EC 4.3.1.19). Catalysed by threonine dehydratase: BJI67_03385, BJI67_14095.
- 8-Amino-7-(carboxyamino)nonanoate <=> Dethiobiotin. 8-Amino-7-(carboxyamino)nonanoate + ATP <=> Dethiobiotin + ADP + Orthophosphate (R12934, EC 6.3.3.3). Catalysed by dethiobiotin synthetase: BJI67_14340.
- L-Histidine <=> Hercynine. L-Histidine + 3 S-Adenosyl-L-methionine + H+ <=> Hercynine + 3 S-Adenosyl-L-homocysteine (R01169, EC 2.1.1.44). Catalysed by L-histidine Nalpha-methyltransferase: BJI67_12230.
- 1D-myo-Inositol 3-phosphate <=> myo-Inositol. 1D-myo-Inositol 3-phosphate + H2O <=> myo-Inositol + Orthophosphate (R01187, EC 3.1.3.25). Catalysed by myo-inositol-1(or 4)-monophosphatase: BJI67_07125, BJI67_12760.
- gamma-L-Glutamylputrescine <=> gamma-Glutamyl-gamma-aminobutyraldehyde. gamma-L-Glutamylputrescine + H2O + Oxygen <=> gamma-Glutamyl-gamma-aminobutyraldehyde + Ammonia + Hydrogen peroxide (R07415, EC 1.4.3.-). Catalysed by gamma-glutamylputrescine oxidase: BJI67_10470.
- (S)-Malate <=> Pyruvate + CO2. (S)-Malate + NADP+ <=> Pyruvate + CO2 + NADPH + H+ (R00216, EC 1.1.1.40). Catalysed by malate dehydrogenase (oxaloacetate-decarboxylating)(NADP+): BJI67_00210.
- UDP-alpha-D-galactose <=> UDP-glucose. UDP-glucose <=> UDP-alpha-D-galactose (R00291, EC 5.1.3.2). Catalysed by UDP-glucose 4-epimerase: BJI67_07020.
- 2-Oxo-2,3-dihydrofuran-5-acetate <=> 3-Oxoadipate. 2-Oxo-2,3-dihydrofuran-5-acetate + H2O <=> 3-Oxoadipate (R02991, EC 3.1.1.24). Catalysed by 3-oxoadipate enol-lactonase: BJI67_06675.
- 1-Acyl-sn-glycerol 3-phosphate <=> Phosphatidate. Phosphatidate + CoA <=> 1-Acyl-sn-glycerol 3-phosphate + Acyl-CoA (R02241, EC 2.3.1.51). Catalysed by 1-acyl-sn-glycerol-3-phosphate acyltransferase: BJI67_01230.
- (S)-1-Pyrroline-5-carboxylate <=> L-Proline. L-Proline + NAD+ <=> (S)-1-Pyrroline-5-carboxylate + NADH + H+ (R01248, EC 1.5.1.2). Catalysed by pyrroline-5-carboxylate reductase: BJI67_14480.
- 3-Phosphonooxypyruvate <=> O-Phospho-L-serine. O-Phospho-L-serine + 2-Oxoglutarate <=> 3-Phosphonooxypyruvate + L-Glutamate (R04173, EC 2.6.1.52). Catalysed by phosphoserine aminotransferase: BJI67_09140.
- Prephenate <=> Phenylpyruvate. Prephenate <=> Phenylpyruvate + H2O + CO2 (R01373, EC 4.2.1.51). Catalysed by chorismate mutase / prephenate dehydratase: BJI67_09135.
- Phenylpyruvate <=> L-Phenylalanine. L-Phenylalanine + 2-Oxoglutarate <=> Phenylpyruvate + L-Glutamate (R00694, EC 2.6.1.1, 2.6.1.9). Catalysed by aspartate aminotransferase: BJI67_06485; histidinol-phosphate aminotransferase: BJI67_08755.
- alpha-D-Glucose 6-phosphate <=> D-Glucose 1-phosphate. D-Glucose 1-phosphate <=> alpha-D-Glucose 6-phosphate (R00959, EC 5.4.2.2). Catalysed by phosphoglucomutase: BJI67_07540; phosphomannomutase / phosphoglucomutase: BJI67_15115.
- L-Ornithine <=> D-Ornithine (R00672, EC 5.1.1.10). Catalysed by amino-acid racemase: BJI67_06095.
- L-Arogenate <=> L-Phenylalanine. L-Arogenate <=> L-Phenylalanine + H2O + CO2 (R00691, EC 4.2.1.51). Catalysed by chorismate mutase / prephenate dehydratase: BJI67_09135.
- Betaine aldehyde <=> Betaine. Betaine aldehyde + NAD+ + H2O <=> Betaine + NADH + 2 H+ (R02565, EC 1.2.1.8). Catalysed by betaine-aldehyde dehydrogenase: BJI67_05110.
- Betaine aldehyde <=> Betaine. Betaine aldehyde + NADP+ + H2O <=> Betaine + NADPH + 2 H+ (R02566, EC 1.2.1.8). Catalysed by betaine-aldehyde dehydrogenase: BJI67_05110.
- Hexadecanoic acid <=> Palmitoyl-CoA. ATP + Hexadecanoic acid + CoA <=> AMP + Palmitoyl-CoA + Diphosphate (R01280, EC 6.2.1.3). Catalysed by long-chain-fatty-acid---CoA ligase: BJI67_15385.
- Ubiquinone + NADH + H+ => Ubiquinol + NAD+. Ubiquinone + NADH + H+ + 4 H+ <=> Ubiquinol + NAD+ + 4 H+ (R11945, EC 7.1.1.2). Catalysed by NADH-quinone oxidoreductase subunit A: BJI67_09825; NADH-quinone oxidoreductase subunit B: BJI67_09820; NADH-quinone oxidoreductase subunit C: BJI67_09815; NADH-quinone oxidoreductase subunit D: BJI67_09810; NADH-quinone oxidoreductase subunit E: BJI67_09805; NADH-quinone oxidoreductase subunit F: BJI67_09800; NADH-quinone oxidoreductase subunit G: BJI67_09795; NADH-quinone oxidoreductase subunit H: BJI67_09790; NADH-quinone oxidoreductase subunit I: BJI67_09785; NADH-quinone oxidoreductase subunit J: BJI67_09780; NADH-quinone oxidoreductase subunit K: BJI67_09775; NADH-quinone oxidoreductase subunit L: BJI67_09770; NADH-quinone oxidoreductase subunit M: BJI67_09765; NADH-quinone oxidoreductase subunit N: BJI67_09760.
- D-Ribose 5-phosphate <=> 5-Phospho-alpha-D-ribose 1-diphosphate. ATP + D-Ribose 5-phosphate <=> AMP + 5-Phospho-alpha-D-ribose 1-diphosphate (R01049, EC 2.7.6.1). Catalysed by ribose-phosphate pyrophosphokinase: BJI67_13905.
- Thiosulfate <=> Sulfate. Thiosulfate + 5 H2O + 8 Ferricytochrome c <=> 2 Sulfate + 8 Ferrocytochrome c + 10 H+ (R10151). Catalysed by L-cysteine S-thiosulfotransferase: BJI67_06055, BJI67_15200; L-cysteine S-thiosulfotransferase: BJI67_04040, BJI67_06050; S-sulfosulfanyl-L-cysteine sulfohydrolase: BJI67_12185; sulfur-oxidizing protein SoxY: BJI67_04035; sulfur-oxidizing protein SoxZ: BJI67_04030.
- 2-Oxoadipate <=> Glutaryl-CoA. 2-Oxoadipate + CoA + NAD+ <=> Glutaryl-CoA + CO2 + NADH + H+ (R01933, EC 1.2.1.-). Catalysed by dihydrolipoyl dehydrogenase: BJI67_00185, BJI67_07030, BJI67_11105, BJI67_12110, BJI67_15560; 2-oxoglutarate dehydrogenase E2 component (dihydrolipoamide succinyltransferase): BJI67_00190.
- Malonyl-[acyl-carrier protein] + Hexadecanoyl-[acp] <=> 3-Oxostearoyl-[acp]. Hexadecanoyl-[acp] + Malonyl-[acyl-carrier protein] <=> 3-Oxostearoyl-[acp] + Acyl-carrier protein + CO2 (R07762, EC 2.3.1.179, 2.3.1.41). Catalysed by 3-oxoacyl-[acyl-carrier-protein] synthase I: BJI67_01065, BJI67_03100; 3-oxoacyl-[acyl-carrier-protein] synthase II: BJI67_07675.
- 3-Oxostearoyl-[acp] <=> (3R)-3-Hydroxyoctadecanoyl-[acyl-carrier protein]. 3-Oxostearoyl-[acp] + NADPH + H+ <=> (3R)-3-Hydroxyoctadecanoyl-[acyl-carrier protein] + NADP+ (R07763, EC 1.1.1.100). Catalysed by 3-oxoacyl-[acyl-carrier protein] reductase: BJI67_01870, BJI67_05095, fabG.
- (3R)-3-Hydroxyoctadecanoyl-[acyl-carrier protein] <=> (2E)-Octadecenoyl-[acp]. (3R)-3-Hydroxyoctadecanoyl-[acyl-carrier protein] <=> (2E)-Octadecenoyl-[acp] + H2O (R07764, EC 2.3.1.-, 4.2.1.-). Catalysed by 3-hydroxyacyl-[acyl-carrier-protein] dehydratase: BJI67_06345.
- (2E)-Octadecenoyl-[acp] <=> Octadecanoyl-[acyl-carrier protein]. (2E)-Octadecenoyl-[acp] + NADH + H+ <=> Octadecanoyl-[acyl-carrier protein] + NAD+ (R07765, EC 1.3.1.9). Catalysed by enoyl-[acyl-carrier protein] reductase I: BJI67_09975.
- Octanoic acid <=> [Lipoyl-carrier protein E2]-N6-octanoyl-L-lysine. ATP + Octanoic acid + Lipoyl-carrier protein E2 <=> [Lipoyl-carrier protein E2]-N6-octanoyl-L-lysine + AMP + Diphosphate (R12429, EC 6.3.1.20). Catalysed by lipoate---protein ligase: BJI67_04110.
- Retinol <=> Retinal. Retinol + NAD+ <=> Retinal + NADH + H+ (R02124, EC 1.1.1.1). Catalysed by S-(hydroxymethyl)glutathione dehydrogenase / alcohol dehydrogenase: BJI67_03505; alcohol dehydrogenase, propanol-preferring: BJI67_04655.
- CoA <=> Acyl-carrier protein. CoA + Apo-[acyl-carrier protein] <=> Adenosine 3',5'-bisphosphate + Acyl-carrier protein (R01625, EC 2.7.8.7). Catalysed by holo-[acyl-carrier protein] synthase: BJI67_09455.
- 3-Oxopropanoate <=> beta-Alanine. L-Alanine + 3-Oxopropanoate <=> Pyruvate + beta-Alanine (R00907, EC 2.6.1.18). Catalysed by beta-alanine--pyruvate transaminase: BJI67_05365.
- Propanoyl-CoA <=> Propanoyl phosphate. Propanoyl-CoA + Orthophosphate <=> Propanoyl phosphate + CoA (R00921, EC 2.3.1.8). Catalysed by phosphate acetyltransferase: BJI67_06835.
- 2,5-Dichloro-4-oxohex-2-enedioate <=> 2,5-Dichloro-carboxymethylenebut-2-en-4-olide. 2,5-Dichloro-carboxymethylenebut-2-en-4-olide + H2O <=> 2,5-Dichloro-4-oxohex-2-enedioate (R06835, EC 3.1.1.45). Catalysed by carboxymethylenebutenolidase: BJI67_03265, BJI67_08875.
- L-Glutamate <=> L-Glutamine. L-Glutamine + H2O <=> L-Glutamate + Ammonia (R00256, EC 6.3.5.5). Catalysed by carbamoyl-phosphate synthase large subunit: BJI67_09875; carbamoyl-phosphate synthase small subunit: BJI67_09880.
- L-Glutamate <=> D-Glutamate (R00260, EC 5.1.1.3). Catalysed by glutamate racemase: BJI67_05575.
- 2-Oxoglutarate <=> L-Glutamate. 2 L-Glutamate + NADP+ <=> L-Glutamine + 2-Oxoglutarate + NADPH + H+ (R00114, EC 1.4.1.13). Catalysed by glutamate synthase (NADPH) large chain: BJI67_14820; glutamate synthase (NADPH) small chain: BJI67_14750.
- 2-Oxoglutarate <=> L-Glutamate. L-Glutamate + NAD+ + H2O <=> 2-Oxoglutarate + Ammonia + NADH + H+ (R00243, EC 1.4.1.3). Catalysed by glutamate dehydrogenase (NAD(P)+): BJI67_02420.
- Glyoxylate <=> Glycolate. Glycolate + NADP+ <=> Glyoxylate + NADPH + H+ (R00465, EC 1.1.1.79). Catalysed by glyoxylate/hydroxypyruvate reductase: BJI67_03850.
- (4R)-4-Hydroxy-2-oxoglutarate <=> L-erythro-4-Hydroxyglutamate. L-erythro-4-Hydroxyglutamate + 2-Oxoglutarate <=> (4R)-4-Hydroxy-2-oxoglutarate + L-Glutamate (R05052, EC 2.6.1.1). Catalysed by aspartate aminotransferase: BJI67_06485.
- (4R)-4-Hydroxy-2-oxoglutarate <=> L-erythro-4-Hydroxyglutamate. D-Aspartate + (4R)-4-Hydroxy-2-oxoglutarate <=> Oxaloacetate + L-erythro-4-Hydroxyglutamate (R05053, EC 2.6.1.21). Catalysed by D-alanine transaminase: BJI67_04395.
- Glyoxylate <=> Glycolate. Glycolate + Acceptor <=> Glyoxylate + Reduced acceptor (R00476, EC 1.1.99.14). Catalysed by glycolate dehydrogenase FAD-linked subunit: BJI67_00520; glycolate dehydrogenase FAD-binding subunit: BJI67_00525; glycolate dehydrogenase iron-sulfur subunit: BJI67_00530, BJI67_14145.
- L-Serine + Glyoxylate <=> Glycine + Hydroxypyruvate. L-Serine + Pyruvate <=> Hydroxypyruvate + L-Alanine (R00585, EC 2.6.1.51). Catalysed by alanine-glyoxylate transaminase / serine-glyoxylate transaminase / serine-pyruvate transaminase: BJI67_06415.
- Glycine <=> L-Threonine. L-Threonine <=> Glycine + Acetaldehyde (R00751, EC 4.1.2.48). Catalysed by threonine aldolase: BJI67_00835.
- Acetate <=> Acetyl adenylate. ATP + Acetate <=> Diphosphate + Acetyl adenylate (R00316, EC 6.2.1.1). Catalysed by acetyl-CoA synthetase: BJI67_08805.
- Acetyl adenylate <=> Acetyl-CoA. Acetyl adenylate + CoA <=> AMP + Acetyl-CoA (R00236, EC 6.2.1.1). Catalysed by acetyl-CoA synthetase: BJI67_08805.
- Acetyl phosphate <=> Acetate. Acetyl phosphate + H2O <=> Acetate + Orthophosphate (R00317, EC 3.6.1.7). Catalysed by acylphosphatase: BJI67_11045.
- Pyruvate <=> L-Cysteine. L-Cysteine + H2O <=> Hydrogen sulfide + Pyruvate + Ammonia (R00782, EC 4.4.1.13). Catalysed by cysteine-S-conjugate beta-lyase: BJI67_04535.
- L-Cystine <=> Thiocysteine. L-Cystine + H2O <=> Pyruvate + Ammonia + Thiocysteine (R02408, EC 4.4.1.13). Catalysed by cysteine-S-conjugate beta-lyase: BJI67_04535.
- L-Cysteate <=> 3-Sulfopyruvate. L-Cysteate + 2-Oxoglutarate <=> 3-Sulfopyruvate + L-Glutamate (R02433, EC 2.6.1.1). Catalysed by aspartate aminotransferase: BJI67_06485.
- Pyruvate <=> D-Alanine. D-Alanine + 2-Oxoglutarate <=> Pyruvate + D-Glutamate (R01148, EC 2.6.1.21). Catalysed by D-alanine transaminase: BJI67_04395.
- D-Alanine <=> D-Alanyl-D-alanine. ATP + 2 D-Alanine <=> ADP + Orthophosphate + D-Alanyl-D-alanine (R01150, EC 6.3.2.4). Catalysed by D-alanine-D-alanine ligase: BJI67_13355.
- Pyruvate <=> D-Alanine. D-Amino acid + Pyruvate <=> 2-Oxo acid + D-Alanine (R01344, EC 2.6.1.21). Catalysed by D-alanine transaminase: BJI67_04395.

This pathway is Metabolic pathways - Acidihalobacter aeolianus.
KEGG pathway aaeo01100
